Pseudomonas aeruginosa PAO1 (ModelSEED/ProjectNotebooks): Valine, leucine and isoleucine degradation
Organism: Pseudomonas aeruginosa PAO1
23 reactions and 32 genes.
The model file names no subsystems; reactions are grouped by the subsystem or pathway that their identifiers have in BiGG, VMH, KEGG or MetaCyc, so a group may be only a fragment of its pathway.

- 2-Oxoglutarate + L-Valine <=> 3-Methyl-2-oxobutanoate + L-Glutamate in the cytosol. L-Valine:2-oxoglutarate aminotransferase (EC 2.6.1.42, 2.6.1.6), encoded by peg_5010.
- 2-Oxoglutarate + L-Leucine <=> L-Glutamate + 4MOP in the cytosol. L-Leucine:2-oxoglutarate aminotransferase (EC 2.6.1.42, 2.6.1.6, 2.6.1.67), encoded by peg_5010.
- 2-Oxoglutarate + L-Isoleucine <=> L-Glutamate + 3MOP in the cytosol. L-Isoleucine:2-oxoglutarate aminotransferase (EC 2.6.1.42), encoded by peg_5010.
- TPP + H+ + 3MOP => 2-Methyl-1-hydroxybutyl-TPP + CO2 in the cytosol. rxn07434 (EC 1.2.4.4), encoded by peg_2247 or peg_2248 or peg_3416 or peg_3417.
- 2-Methyl-1-hydroxybutyl-TPP + Lipoamide <=> TPP + S-(2-Methylbutanoyl)-dihydrolipoamide-E in the cytosol. rxn07435 (EC 1.2.4.4), encoded by peg_2247 or peg_2248 or peg_3416 or peg_3417.
- 3-Methyl-1-hydroxybutyl-TPP + Lipoamide <=> TPP + S-(3-Methylbutanoyl)-dihydrolipoamide-E in the cytosol. rxn07433 (EC 1.2.4.4), encoded by peg_2247 or peg_2248 or peg_3416 or peg_3417.
- TPP + H+ + 4MOP => 3-Methyl-1-hydroxybutyl-TPP + CO2 in the cytosol. rxn07432 (EC 1.2.4.4), encoded by peg_2247 or peg_2248 or peg_3416 or peg_3417.
- 2-Methyl-1-hydroxypropyl-TPP + Lipoamide <=> TPP + S-(2-Methylpropionyl)-dihydrolipoamide in the cytosol. rxn07431 (EC 1.2.4.4), encoded by peg_2247 or peg_2248 or peg_3416 or peg_3417.
- TPP + 3-Methyl-2-oxobutanoate + H+ => 2-Methyl-1-hydroxypropyl-TPP + CO2 in the cytosol. rxn07430 (EC 1.2.4.4), encoded by peg_2247 or peg_2248 or peg_3416 or peg_3417.
- Isobutyryl-CoA + Dihydrolipoamide <=> S-(2-Methylpropionyl)-dihydrolipoamide + CoA in the cytosol. 2-methylpropanoyl-CoA:enzyme N6-(dihydrolipoyl)lysine (EC 2.3.1.168), encoded by peg_2249 or peg_3415.
- Isovaleryl-CoA + Dihydrolipoamide <=> S-(3-Methylbutanoyl)-dihydrolipoamide-E + CoA in the cytosol. 3-methylbutanoyl-CoA:enzyme N6-(dihydrolipoyl)lysine (EC 2.3.1.168), encoded by peg_2249 or peg_3415.
- Dihydrolipoamide + 2-Methylbutyryl-CoA <=> CoA + S-(2-Methylbutanoyl)-dihydrolipoamide-E in the cytosol. (S)-2-methylbutanoyl-CoA:enzyme N6-(dihydrolipoyl)lysine (EC 2.3.1.168), encoded by peg_2249 or peg_3415.
- NAD + H2O + L-Leucine <=> NH3 + NADH + H+ + 4MOP in the cytosol. L-leucine:NAD+ oxidoreductase(deaminating) (EC 1.4.1.9), encoded by peg_3418.
- NAD + H2O + L-Valine <=> 3-Methyl-2-oxobutanoate + NH3 + NADH + H+ in the cytosol. L-Valine:NAD+ oxidoreductase(deaminating) (EC 1.4.1.-, 1.4.1.23, 1.4.1.9), encoded by peg_3418.
- NAD + 2-methyl-3-hydroxy-butyryl-CoA <=> NADH + H+ + 2-Methylacetoacetyl-CoA in the cytosol. (2S,3S)-3-hydroxy-2-methylbutanoyl-CoA:NAD+ oxidoreductase (EC 1.1.1.178, 1.1.1.35), encoded by peg_5185.
- Acetyl-CoA + Propionyl-CoA <=> CoA + 2-Methylacetoacetyl-CoA in the cytosol. Propanoyl-CoA:acetyl-CoA C-acyltransferase (EC 2.3.1.16, 2.3.1.9), encoded by peg_2001 or peg_3454 or peg_2940 or peg_4783 or peg_3013 or peg_3924 or peg_1737.
- 2-methyl-3-hydroxy-butyryl-CoA <=> Tiglyl-CoA + H2O in the cytosol. (2S,3S)-3-Hydroxy-2-methylbutanoyl-CoA hydro-liase (EC 4.2.1.17), encoded by peg_3014 or peg_1241 or peg_2841 or peg_4330 or peg_5185 or peg_2767 or peg_1738 or peg_3426 or peg_4977.
- 3-Oxo-2-methylpropanoate + L-Alanine <=> L-3-Amino-isobutyrate + Pyruvate in the cytosol. L-Alanine:3-oxopropanoate aminotransferase (EC 2.6.1.18), encoded by peg_132 or peg_300.
- H2O + Methacrylyl-CoA <=> (S)-3-Hydroxyisobutyryl-CoA in the cytosol. (S)-3-Hydroxyisobutyryl-CoA hydro-lyase (EC 4.2.1.17), encoded by peg_3014 or peg_1241 or peg_2841 or peg_4330 or peg_5185 or peg_2767 or peg_746 or peg_3426 or peg_4977.
- (S)-3-Hydroxyisobutyryl-CoA + H2O => CoA + H+ + 3-Hydroxyisobutyrate in the cytosol. (S)-3-Hydroxyisobutyryl-CoA hydrolase (EC 3.1.2.4), encoded by peg_745.
- Isovaleryl-CoA + FAD <=> Dimethylacryloyl-CoA + FADH2 in the cytosol. 3-Methylbutanoyl-CoA:(acceptor) 2,3-oxidoreductase (EC 1.3.8.4, 1.3.99.10, 1.3.99.3), encoded by peg_2015.
- ATP + H2CO3 + Dimethylacryloyl-CoA <=> ADP + H+ + 3-Methylglutaconyl-CoA + Phosphate in the cytosol. 3-Methylcrotonoyl-CoA:carbon-dioxide ligase (ADP-forming) (EC 6.4.1.4), encoded by peg_2012 and peg_2014.
- HMG-CoA <=> H2O + 3-Methylglutaconyl-CoA in the cytosol. (S)-3-Hydroxy-3-methylglutaryl-CoA hydro-lyase (EC 4.2.1.18), encoded by peg_2013.

Genes: peg_5010, peg_3418, peg_2247, peg_2248, peg_3416, peg_3417, peg_2249, peg_3415, peg_5185, peg_3014, peg_1241, peg_2841, peg_4330, peg_2767, peg_1738, peg_3426, peg_4977, peg_132, peg_300, peg_746, peg_745, peg_2001, peg_3454, peg_2940, peg_4783, peg_3013, peg_3924, peg_1737, peg_2015, peg_2013, peg_2012, peg_2014